Xenobiotics metabolism in Streptococcus agalactiae GB00963
Subsystem of AGORA2 Streptococcus agalactiae GB00963, a genome-scale metabolic model of Streptococcus agalactiae GB00963, version 2.01. It holds 26 reactions and 21 genes.

1. alcophosphamide:NAD+ oxidoreductase (APOR)
   Aldophosphamide + H+ + NADH <-> Alcophosphamide + NAD+  (cytosol)
   Genes: SAG0372_RS0104095 or QOR44_RS07990 [WP_001200719.1] or SAG0372_RS0104100

2. 2-carboxybenzaldehyde dehydrogenase (CBZALDDH)
   H2O + NAD+ + o-Formylbenzoic acid <-> 2 H+ + NADH + Phthalate  (cytosol)
   Genes: SAG0372_RS0100665 or WP_000542446.1

3. cis-3-Chloro-2-propene-1-ol:NAD+ oxidoreductase (CLPOR)
   cis-3-Chloro-2-propene-1-ol + NAD+ <-> cis-3-Chloroallyl aldehyde + H+ + NADH  (cytosol)
   Genes: SAG0372_RS0104095 or QOR44_RS07990 [WP_001200719.1] or SAG0372_RS0104100

4. Cyromazine hydrolase (CMZNH)
   Cyclopropylmelamine + H2O + H+ <-> N-Cyclopropylammeline + Ammonium  (cytosol)
   Genes: SAG0372_RS0105240

5. N-Cyclopropylammeline Hydrolase (CPAMLNH)
   N-Cyclopropylammeline + H2O + H+ <-> N-Cyclopropylammelide + Ammonium  (cytosol)
   Genes: SAG0372_RS0105240

6. N-Cyclopropylammelide Hydrolase (CPALDH)
   N-Cyclopropylammelide + H2O + H+ <-> Cyanuric acid + Cyclopropylamine  (cytosol)
   Genes: SAG0372_RS0105240

7. Dichloromethane chloride-lyase (chloride-hydrolysing) (DCMTHCL)
   Dichloromethane + H2O <-> 2 Hydrochloric Acid + formaldehyde  (cytosol)
   Genes: WP_000149079.1 or SAG0372_RS0100875

8. formaldehyde:NAD+ oxidoreductase (mycothiol-formylating) (FALDOR)
   formaldehyde + Mycothiol + NAD+ <-> H+ + NADH + S-Formylmycothiol  (cytosol)
   Genes: SAG0372_RS0100665 or WP_000542446.1

9. 5-deoxy-5-fluorocytidine aminohydrolase (DOFCAH)
   5-Deoxy-5-fluorocytidine + H2O + H+ <-> 5-Deoxy-5-fluorouridine + Ammonium  (cytosol)
   Genes: SAG0372_RS0109015

10. N-Formimino-L-aspartate hydroxylase (FASPH)
   N-Formimino-L-aspartate <-> H2O + Imidazolone acetate  (cytosol)
   Genes: SAG0372_RS0104765

11. 5-fluorouridine monophosphate:diphosphate phospho-alpha-D-ribosyl-transferase (FUMNPRT)
   5-Fluorouracil + H+ + 5-Phospho-alpha-D-ribose 1-diphosphate <-> 5-Fluorouridine monophosphate + Diphosphate  (cytosol)
   Genes: WP_000220675.1 or SAG0372_RS0103945

12. 2-Hydroxy-cyclohexan-1-one amidohydrolase (HCHAH)
   epsilon-Caprolactam + H2O <-> 6-Aminohexanoate  (cytosol)
   Genes: SAG0372_RS0104765

13. Trichloroethanol:NAD+ Oxidoreductase (HMR_7038), EC 1.1.1.1
   Chloral Hydrate + H+ + NADH -> Trichloroethanol + H2O + NAD+  (cytosol)
   Genes: SAG0372_RS0104095 or QOR44_RS07990 [WP_001200719.1] or SAG0372_RS0104100

14. 4-Hydroxymethylsalicylaldehyde: NAD+ Oxidoreductase (HMSALDOR)
   2-Hydroxy-4-hydroxymethyl-benzaldehyde + H2O + NAD+ <-> 4-Hydroxymethylsalicylate + 2 H+ + NADH  (cytosol)
   Genes: SAG0372_RS0100665 or WP_000542446.1

15. 1-Hydroxy-2-naphthaldehyde: NAD+ Oxidoreductase (HNALDOR)
   1-Hydroxy-2-naphthaldehyde + H2O + NAD+ <-> 1-Hydroxy-2-naphthoate + 2 H+ + NADH  (cytosol)
   Genes: WP_000542446.1 or SAG0372_RS0100665

16. 4-hydroxy-5-phenyltetrahydro-1,3-oxazin-2-one:NAD+ oxidoreductase (HPTHOOR)
   4-Hydroxy-5-phenyltetrahydro-1,3-oxazin-2-one + NAD+ <-> 5-Phenyl-1,3-oxazinane-2,4-dione + H+ + NADH  (cytosol)
   Genes: SAG0372_RS0104100 or QOR44_RS07990 [WP_001200719.1] or SAG0372_RS0104095

17. ATP:5-methyldeoxycytidine-5-phosphate phosphotransferase (MDOCPPT)
   ATP + Deoxy-5-methylcytidylate <-> 5-Methyldeoxycytidine diphosphate + ADP  (cytosol)
   Genes: pyrH [WP_000433491.1]

18. 3-Methylsalicylaldehyde: NAD+ Oxidoreductase (MSALDOR)
   H2O + 2-Hydroxy-3-methylbenzaldehyde + NAD+ <-> 3-Methylsalicylate + 2 H+ + NADH  (cytosol)
   Genes: SAG0372_RS0100665 or WP_000542446.1

19. 1-Naphthaldehyde: NAD+ Oxidoreductase (NPTHALDOR)
   1-Naphthaldehyde + H2O + NAD+ <-> alpha-Naphthoic acid + 2 H+ + NADH  (cytosol)
   Genes: SAG0372_RS0100665 or WP_000542446.1

20. 2-Naphthaldehyde: NAD+ Oxidoreductase (NPTHLTOR)
   2-Naphthaldehyde + H2O + NAD+ <-> beta-Naphthoic acid + 2 H+ + NADH  (cytosol)
   Genes: SAG0372_RS0100665 or WP_000542446.1

21. 2-phenyl-1,3-propanediol monocarbamate:NAD+ oxidoreductase (PPDMCOR)
   2-Phenyl-1,3-propanediol monocarbamate + NAD+ <-> 3-Carbamoyl-2-phenylpropionaldehyde + H+ + NADH  (cytosol)
   Genes: SAG0372_RS0104095 or QOR44_RS07990 [WP_001200719.1] or SAG0372_RS0104100

22. ATP:streptomycin 6-phosphotransferase (SMCNPT)
   ATP + Streptomycin <-> ADP + Streptomycin 6-phosphate  (cytosol)
   Genes: SAG0372_RS0105940 or WP_000909520.1

23. Triacetolactone lactonohydrolase (TALLH)
   H2O + Triacetate lactone <-> Triacetate  (cytosol)
   Genes: SAG0372_RS0104020

24. trans-3-Chloro-2-propene-1-ol:NAD+ oxidoreductase (TCLPOR)
   NAD+ + trans-3-Chloro-2-propene-1-ol <-> H+ + NADH + trans-3-Chloroallyl aldehyde  (cytosol)
   Genes: SAG0372_RS0104095 or QOR44_RS07990 [WP_001200719.1] or SAG0372_RS0104100

25. 6-thioinosine 5-monophosphate:NAD+ oxidoreductase (TIMNPOR)
   6-Thioinosine 5-monophosphate + H2O + NAD+ <-> 6-Thioxanthine 5-monophosphate + H+ + NADH  (cytosol)
   Genes: WP_000073444.1

26. ATP:viomycin O-phosphotransferase (VMCNPT)
   ATP + Viomycin <-> ADP + H+ + O-Phosphoviomycin  (cytosol)
   Genes: WP_000744289.1 or WP_000177411.1 or SAG0372_RS0102680 or WP_000833755.1

Genes: SAG0372_RS0104095, QOR44_RS07990, SAG0372_RS0104100, SAG0372_RS0100665, WP_000542446.1, SAG0372_RS0105240, WP_000149079.1, SAG0372_RS0100875, SAG0372_RS0109015, SAG0372_RS0104765, WP_000220675.1, SAG0372_RS0103945, pyrH, SAG0372_RS0105940, WP_000909520.1, SAG0372_RS0104020, WP_000073444.1, WP_000744289.1, WP_000177411.1, SAG0372_RS0102680, WP_000833755.1